One subsystem of reduced_model_ZeLa_P6_Bio144 (LewisLabUCSD/iCHO3K), a genome-scale metabolic model of an organism or community that the file does not name: 4 reactions and 9 genes.

reaction | equation | compartment | EC | gene rule | PMID
beta-glucuronidase, lysosomal | h2o + hyaluronan -> d-glucuronate + hyaluronan degradation product 1 | lysosome | - | Gusb or Hyal3 | -
beta-N-acetylhexosaminidase, lysosomal | h2o + hyaluronan degradation product 1 -> n-acetyl-d-glucosamine + hyaluronan biosynthesis, precursor 1 | lysosome | - | Hexa or (Hexa and LOC100756663 and LOC100756951 and LOC100766960) | -
beta-glucuronidase, lysosomal | 2 h2o + hyaluronan biosynthesis, precursor 1 -> n-acetyl-d-glucosamine + d-glucuronate | lysosome | - | Gusb | -
hyaluronan synthase | udp-d-glucuronate [cytosol] + udp-n-acetyl-d-glucosamine [cytosol] + hyaluronan biosynthesis, precursor 1 [extracellular space] -> 2 H+ [cytosol] + 2 udp c9h11n2o12p2 [cytosol] + hyaluronan [extracellular space] | several | - | Has2 or Has3 or LOC113833756 | -

Genes: Gusb, Hyal3, Has2, Has3, LOC113833756, Hexa, LOC100756663, LOC100756951, LOC100766960

Subsystem: HYALURONAN METABOLISM